One subsystem of AGORA 1.03 Vibrio fluvialis I21563, a genome-scale metabolic model of Vibrio fluvialis I21563: 10 reactions and 11 genes.

reaction | equation | compartment | EC | gene rule | PMID
D-Fructose 1-Phosphate D-Glyceraldehyde-3-Phosphate-Lyase | D-Fructose 1-phosphate <=> Dihydroxyacetone phosphate + D-Glyceraldehyde | cytosol | 4.1.2.13 | g.210315.CDS.62 | -
Triokinase | ATP + D-Glyceraldehyde => ADP + Glyceraldehyde 3-phosphate + H+ | cytosol | 2.7.1.28 | g.210315.CDS.2987 | -
Fucokinase | ATP + L-fucose => ADP + L-Fucose 1-phosphate + H+ | cytosol | 2.7.1.52 | g.210315.CDS.3838 | -
Hexokinase (D-Mannose:ATP) | ATP + D-Mannose => ADP + H+ + D-Mannose 6-phosphate | cytosol | 2.7.1.1, 2.7.1.7 | - | -
Mannose-6-Phosphate Isomerase | D-Mannose 6-phosphate <=> D-Fructose 6-phosphate | cytosol | 5.3.1.8 | g.210315.CDS.3012 or g.210315.CDS.3447 | -
mannitol-1-phosphate 5-dehydrogenase | D-Mannitol 1-phosphate + NAD+ <=> D-Fructose 6-phosphate + H+ + NADH | cytosol | 1.1.1.17 | ((g.210315.CDS.3067)) or ((g.210315.CDS.3067)) | -
Phosphomannomutase | D-Mannose 1-phosphate <=> D-Mannose 6-phosphate | cytosol | 5.4.2.8 | g.210315.CDS.243 or g.210315.CDS.380 | -
D-mannitol dehydrogenase | D-Mannitol + NAD+ <=> D-Fructose + H+ + NADH | cytosol | - | g.210315.CDS.2314 | -
Hexokinase (D-Fructose:ATP) | ATP + D-Fructose => ADP + D-Fructose 6-phosphate + H+ | cytosol | 2.7.1.1, 2.7.1.4 | g.210315.CDS.349 | -
xylose isomerase | D-glucose <=> D-Fructose | cytosol | 5.3.1.5 | g.210315.CDS.4047 | -

Subsystem: Fructose and mannose metabolism